One subsystem of 1502.0 (lanl/friendlyNets), a genome-scale metabolic model of Clostridium perfringens: 3 reactions and 3 genes.
The model file names no subsystems; reactions are grouped by the subsystem or pathway that their identifiers have in BiGG, VMH, KEGG or MetaCyc, so a group may be only a fragment of its pathway.

reaction | equation | compartment | EC | gene rule | PMID
ATP:D-fructose-6-phosphate 1-phosphotransferase | D-fructose-6-phosphate + ATP => D-fructose-1,6-bisphosphate + ADP + H+ | cytosol | 2.7.1.11 | pfkA or I6G60_RS09520 | -
D-fructose-1,6-bisphosphate D-glyceraldehyde-3-phosphate-lyase (glycerone-phosphate-forming) | D-fructose-1,6-bisphosphate <=> Glycerone-phosphate + Glyceraldehyde3-phosphate | cytosol | 4.1.2.13 | fba | -
S-(hydroxymethyl)glutathione synthase | GSH + Formaldehyde <=> S-(Hydroxymethyl)glutathione | cytosol | 4.4.1.22 | - | -

Genes: pfkA, I6G60_RS09520, fba

Subsystem: Methane metabolism